KBase model GCF_000020025.1: Valine, leucine and isoleucine degradation
Organism: Nostoc punctiforme PCC 73102
9 reactions and 6 genes.
The model file names no subsystems; reactions are grouped by the subsystem or pathway that their identifiers have in BiGG, VMH, KEGG or MetaCyc, so a group may be only a fragment of its pathway.

- NAD + 2-methyl-3-hydroxy-butyryl-CoA <-> NADH + H+ + 2-Methylacetoacetyl-CoA in the cytosol. (2S,3S)-3-hydroxy-2-methylbutanoyl-CoA:NAD+ oxidoreductase (EC 1.1.1.178, 1.1.1.35), encoded by NPUN_RS37085 and NPUN_RS37165.
- HMG-CoA <-> H2O + 3-Methylglutaconyl-CoA in the cytosol. (S)-3-Hydroxy-3-methylglutaryl-CoA hydro-lyase (trans-3-methylglutaconyl-CoA-forming) (EC 4.2.1.18), encoded by NPUN_RS16020.
- 2-Oxoglutarate + L-Isoleucine <-> L-Glutamate + 3MOP in the cytosol. L-Isoleucine:2-oxoglutarate aminotransferase (EC 2.6.1.42), encoded by NPUN_RS24645.
- 2-Oxoglutarate + L-Valine <-> L-Glutamate + 3-Methyl-2-oxobutanoate in the cytosol. L-Valine:2-oxoglutarate aminotransferase (EC 2.6.1.42, 2.6.1.6), encoded by NPUN_RS24645.
- 2-Oxoglutarate + L-Leucine <-> L-Glutamate + 4MOP in the cytosol. L-Leucine:2-oxoglutarate aminotransferase (EC 2.6.1.42, 2.6.1.6, 2.6.1.67), encoded by NPUN_RS24645.
- H2O + NAD + L-Leucine <-> NADH + NH3 + H+ + 4MOP in the cytosol. L-leucine:NAD+ oxidoreductase(deaminating) (EC 1.4.1.9), encoded by NPUN_RS06490.
- H2O + NAD + L-Valine <-> NADH + NH3 + H+ + 3-Methyl-2-oxobutanoate in the cytosol. L-Valine:NAD+ oxidoreductase(deaminating) (EC 1.4.1.-, 1.4.1.23, 1.4.1.9), encoded by NPUN_RS06490.
- H2O + Methacrylyl-CoA <-> (S)-3-Hydroxyisobutyryl-CoA in the cytosol. (S)-3-Hydroxyisobutyryl-CoA hydro-lyase (EC 4.2.1.17), encoded by NPUN_RS16025.
- 2-methyl-3-hydroxy-butyryl-CoA <-> H2O + Tiglyl-CoA in the cytosol. (2S,3S)-3-Hydroxy-2-methylbutanoyl-CoA hydro-liase (EC 4.2.1.17), encoded by NPUN_RS16025.